# Fatty acid metabolism - Shewanella mangrovisoli
KEGG pathway smay01212
Organism: Shewanella mangrovisoli (Prokaryotes > Bacteria > other Gammaproteobacteria > Shewanella)
Derived from the reference map by orthology, which does not show that the pathway is active here.
Class: Pathway map

Fatty acid biosynthesis, elongation (module M00083, complete in this genome):
Step 1: Acetyl-[acyl-carrier protein] + Malonyl-[acyl-carrier protein] => Acetoacetyl-[acp]. Acetyl-[acyl-carrier protein] + Malonyl-[acyl-carrier protein] <=> Acetoacetyl-[acp] + CO2 + Acyl-carrier protein (R04355, EC 2.3.1.179, 2.3.1.41). Catalysed by 3-oxoacyl-[acyl-carrier-protein] synthase I: K0H60_01955, fabB (K0H60_07690); 3-oxoacyl-[acyl-carrier-protein] synthase II: K0H60_01940, fabF (K0H60_12915).
Step 2: Acetoacetyl-[acp] => (3R)-3-Hydroxybutanoyl-[acyl-carrier protein]. (3R)-3-Hydroxybutanoyl-[acyl-carrier protein] + NADP+ <=> Acetoacetyl-[acp] + NADPH + H+ (R04533, EC 1.1.1.100). Catalysed by 3-oxoacyl-[acyl-carrier protein] reductase: K0H60_01945, fabG (K0H60_12925), K0H60_13930.
Step 3: (3R)-3-Hydroxybutanoyl-[acyl-carrier protein] => But-2-enoyl-[acyl-carrier protein]. (3R)-3-Hydroxybutanoyl-[acyl-carrier protein] <=> But-2-enoyl-[acyl-carrier protein] + H2O (R04428, EC 4.2.1.59). Catalysed by 3-hydroxyacyl-[acyl-carrier protein] dehydratase / trans-2-decenoyl-[acyl-carrier protein] isomerase: fabA (K0H60_08370); 3-hydroxyacyl-[acyl-carrier-protein] dehydratase: fabZ (K0H60_14120).
Step 4: But-2-enoyl-[acyl-carrier protein] => Butyryl-[acp]. Butyryl-[acp] + NAD+ <=> But-2-enoyl-[acyl-carrier protein] + NADH + H+ (R04429, EC 1.3.1.9). Catalysed by enoyl-[acyl-carrier protein] reductase / trans-2-enoyl-CoA reductase (NAD+): K0H60_13390.
Step 5: Butyryl-[acp] + Malonyl-[acyl-carrier protein] => 3-Oxohexanoyl-[acp]. Butyryl-[acp] + Malonyl-[acyl-carrier protein] <=> 3-Oxohexanoyl-[acp] + CO2 + Acyl-carrier protein (R04952, EC 2.3.1.179, 2.3.1.41). Catalysed by 3-oxoacyl-[acyl-carrier-protein] synthase I: K0H60_01955, fabB; 3-oxoacyl-[acyl-carrier-protein] synthase II: K0H60_01940, fabF.
Step 6: 3-Oxohexanoyl-[acp] => (3R)-3-Hydroxyhexanoyl-[acyl-carrier protein]. (3R)-3-Hydroxyhexanoyl-[acyl-carrier protein] + NADP+ <=> 3-Oxohexanoyl-[acp] + NADPH + H+ (R04953, EC 1.1.1.100). Catalysed by 3-oxoacyl-[acyl-carrier protein] reductase: K0H60_01945, fabG, K0H60_13930.
Step 7: (3R)-3-Hydroxyhexanoyl-[acyl-carrier protein] => trans-Hex-2-enoyl-[acp]. (3R)-3-Hydroxyhexanoyl-[acyl-carrier protein] <=> trans-Hex-2-enoyl-[acp] + H2O (R04954, EC 4.2.1.59). Catalysed by 3-hydroxyacyl-[acyl-carrier protein] dehydratase / trans-2-decenoyl-[acyl-carrier protein] isomerase: fabA; 3-hydroxyacyl-[acyl-carrier-protein] dehydratase: fabZ.
Step 8: trans-Hex-2-enoyl-[acp] => Hexanoyl-[acp]. Hexanoyl-[acp] + NAD+ <=> trans-Hex-2-enoyl-[acp] + NADH + H+ (R04955, EC 1.3.1.9). Catalysed by enoyl-[acyl-carrier protein] reductase / trans-2-enoyl-CoA reductase (NAD+): K0H60_13390.
Step 9: Hexanoyl-[acp] + Malonyl-[acyl-carrier protein] => 3-Oxooctanoyl-[acp]. Hexanoyl-[acp] + Malonyl-[acyl-carrier protein] <=> 3-Oxooctanoyl-[acp] + CO2 + Acyl-carrier protein (R04957, EC 2.3.1.179, 2.3.1.41). Catalysed by 3-oxoacyl-[acyl-carrier-protein] synthase I: K0H60_01955, fabB; 3-oxoacyl-[acyl-carrier-protein] synthase II: K0H60_01940, fabF.
Step 10: 3-Oxooctanoyl-[acp] => (3R)-3-Hydroxyoctanoyl-[acyl-carrier protein]. (3R)-3-Hydroxyoctanoyl-[acyl-carrier protein] + NADP+ <=> 3-Oxooctanoyl-[acp] + NADPH + H+ (R04536, EC 1.1.1.100). Catalysed by 3-oxoacyl-[acyl-carrier protein] reductase: K0H60_01945, fabG, K0H60_13930.
Step 11: (3R)-3-Hydroxyoctanoyl-[acyl-carrier protein] => trans-Oct-2-enoyl-[acp]. (3R)-3-Hydroxyoctanoyl-[acyl-carrier protein] <=> trans-Oct-2-enoyl-[acp] + H2O (R04537, EC 4.2.1.59). Catalysed by 3-hydroxyacyl-[acyl-carrier protein] dehydratase / trans-2-decenoyl-[acyl-carrier protein] isomerase: fabA; 3-hydroxyacyl-[acyl-carrier-protein] dehydratase: fabZ.
Step 12: trans-Oct-2-enoyl-[acp] => Octanoyl-[acp]. Octanoyl-[acp] + NAD+ <=> trans-Oct-2-enoyl-[acp] + NADH + H+ (R04958, EC 1.3.1.9). Catalysed by enoyl-[acyl-carrier protein] reductase / trans-2-enoyl-CoA reductase (NAD+): K0H60_13390.
Step 13: Octanoyl-[acp] + Malonyl-[acyl-carrier protein] => 3-Oxodecanoyl-[acp]. Octanoyl-[acp] + Malonyl-[acyl-carrier protein] <=> 3-Oxodecanoyl-[acp] + CO2 + Acyl-carrier protein (R04960, EC 2.3.1.179, 2.3.1.41). Catalysed by 3-oxoacyl-[acyl-carrier-protein] synthase I: K0H60_01955, fabB; 3-oxoacyl-[acyl-carrier-protein] synthase II: K0H60_01940, fabF.
Step 14: 3-Oxodecanoyl-[acp] => (3R)-3-Hydroxydecanoyl-[acyl-carrier protein]. (3R)-3-Hydroxydecanoyl-[acyl-carrier protein] + NADP+ <=> 3-Oxodecanoyl-[acp] + NADPH (R04534, EC 1.1.1.100). Catalysed by 3-oxoacyl-[acyl-carrier protein] reductase: K0H60_01945, fabG, K0H60_13930.
Step 15: (3R)-3-Hydroxydecanoyl-[acyl-carrier protein] => trans-Dec-2-enoyl-[acp]. (3R)-3-Hydroxydecanoyl-[acyl-carrier protein] <=> trans-Dec-2-enoyl-[acp] + H2O (R04535, EC 4.2.1.59). Catalysed by 3-hydroxyacyl-[acyl-carrier protein] dehydratase / trans-2-decenoyl-[acyl-carrier protein] isomerase: fabA; 3-hydroxyacyl-[acyl-carrier-protein] dehydratase: fabZ.
Step 16: trans-Dec-2-enoyl-[acp] => Decanoyl-[acp]. Decanoyl-[acp] + NAD+ <=> trans-Dec-2-enoyl-[acp] + NADH + H+ (R04961, EC 1.3.1.9). Catalysed by enoyl-[acyl-carrier protein] reductase / trans-2-enoyl-CoA reductase (NAD+): K0H60_13390.
Step 17: Decanoyl-[acp] + Malonyl-[acyl-carrier protein] => 3-Oxododecanoyl-[acp]. Decanoyl-[acp] + Malonyl-[acyl-carrier protein] <=> 3-Oxododecanoyl-[acp] + CO2 + Acyl-carrier protein (R04963, EC 2.3.1.179, 2.3.1.41). Catalysed by 3-oxoacyl-[acyl-carrier-protein] synthase I: K0H60_01955, fabB; 3-oxoacyl-[acyl-carrier-protein] synthase II: K0H60_01940, fabF.
Step 18: 3-Oxododecanoyl-[acp] => (3R)-3-Hydroxydodecanoyl-[acyl-carrier protein]. (3R)-3-Hydroxydodecanoyl-[acyl-carrier protein] + NADP+ <=> 3-Oxododecanoyl-[acp] + NADPH + H+ (R04964, EC 1.1.1.100). Catalysed by 3-oxoacyl-[acyl-carrier protein] reductase: K0H60_01945, fabG, K0H60_13930.
Step 19: (3R)-3-Hydroxydodecanoyl-[acyl-carrier protein] => trans-Dodec-2-enoyl-[acp]. (3R)-3-Hydroxydodecanoyl-[acyl-carrier protein] <=> trans-Dodec-2-enoyl-[acp] + H2O (R04965, EC 4.2.1.59). Catalysed by 3-hydroxyacyl-[acyl-carrier protein] dehydratase / trans-2-decenoyl-[acyl-carrier protein] isomerase: fabA; 3-hydroxyacyl-[acyl-carrier-protein] dehydratase: fabZ.
Step 20: trans-Dodec-2-enoyl-[acp] => Dodecanoyl-[acyl-carrier protein]. Dodecanoyl-[acyl-carrier protein] + NAD+ <=> trans-Dodec-2-enoyl-[acp] + NADH + H+ (R04724, EC 1.3.1.9). Catalysed by enoyl-[acyl-carrier protein] reductase / trans-2-enoyl-CoA reductase (NAD+): K0H60_13390.
Step 21: Dodecanoyl-[acyl-carrier protein] + Malonyl-[acyl-carrier protein] => 3-Oxotetradecanoyl-[acp]. Dodecanoyl-[acyl-carrier protein] + Malonyl-[acyl-carrier protein] <=> 3-Oxotetradecanoyl-[acp] + CO2 + Acyl-carrier protein (R04726, EC 2.3.1.179, 2.3.1.41). Catalysed by 3-oxoacyl-[acyl-carrier-protein] synthase I: K0H60_01955, fabB; 3-oxoacyl-[acyl-carrier-protein] synthase II: K0H60_01940, fabF.
Step 22: 3-Oxotetradecanoyl-[acp] => (3R)-3-Hydroxytetradecanoyl-[acyl-carrier protein]. (3R)-3-Hydroxytetradecanoyl-[acyl-carrier protein] + NADP+ <=> 3-Oxotetradecanoyl-[acp] + NADPH + H+ (R04566, EC 1.1.1.100). Catalysed by 3-oxoacyl-[acyl-carrier protein] reductase: K0H60_01945, fabG, K0H60_13930.
Step 23: (3R)-3-Hydroxytetradecanoyl-[acyl-carrier protein] => trans-Tetradec-2-enoyl-[acp]. (3R)-3-Hydroxytetradecanoyl-[acyl-carrier protein] <=> trans-Tetradec-2-enoyl-[acp] + H2O (R04568, EC 4.2.1.59). Catalysed by 3-hydroxyacyl-[acyl-carrier protein] dehydratase / trans-2-decenoyl-[acyl-carrier protein] isomerase: fabA; 3-hydroxyacyl-[acyl-carrier-protein] dehydratase: fabZ.
Step 24: trans-Tetradec-2-enoyl-[acp] => Tetradecanoyl-[acp]. Tetradecanoyl-[acp] + NAD+ <=> trans-Tetradec-2-enoyl-[acp] + NADH + H+ (R04966, EC 1.3.1.9). Catalysed by enoyl-[acyl-carrier protein] reductase / trans-2-enoyl-CoA reductase (NAD+): K0H60_13390.
Step 25: Tetradecanoyl-[acp] + Malonyl-[acyl-carrier protein] => 3-Oxohexadecanoyl-[acp]. Tetradecanoyl-[acp] + Malonyl-[acyl-carrier protein] <=> 3-Oxohexadecanoyl-[acp] + CO2 + Acyl-carrier protein (R04968, EC 2.3.1.179, 2.3.1.41). Catalysed by 3-oxoacyl-[acyl-carrier-protein] synthase I: K0H60_01955, fabB; 3-oxoacyl-[acyl-carrier-protein] synthase II: K0H60_01940, fabF.
Step 26: 3-Oxohexadecanoyl-[acp] => (3R)-3-Hydroxypalmitoyl-[acyl-carrier protein]. (3R)-3-Hydroxypalmitoyl-[acyl-carrier protein] + NADP+ <=> 3-Oxohexadecanoyl-[acp] + NADPH + H+ (R04543, EC 1.1.1.100). Catalysed by 3-oxoacyl-[acyl-carrier protein] reductase: K0H60_01945, fabG, K0H60_13930.
Step 27: (3R)-3-Hydroxypalmitoyl-[acyl-carrier protein] => trans-Hexadec-2-enoyl-[acp]. (3R)-3-Hydroxypalmitoyl-[acyl-carrier protein] <=> trans-Hexadec-2-enoyl-[acp] + H2O (R04544, EC 4.2.1.59). Catalysed by 3-hydroxyacyl-[acyl-carrier protein] dehydratase / trans-2-decenoyl-[acyl-carrier protein] isomerase: fabA; 3-hydroxyacyl-[acyl-carrier-protein] dehydratase: fabZ.
Step 28: trans-Hexadec-2-enoyl-[acp] => Hexadecanoyl-[acp]. Hexadecanoyl-[acp] + NAD+ <=> trans-Hexadec-2-enoyl-[acp] + NADH + H+ (R04969, EC 1.3.1.9). Catalysed by enoyl-[acyl-carrier protein] reductase / trans-2-enoyl-CoA reductase (NAD+): K0H60_13390.

beta-Oxidation (module M00087, complete in this genome):
Step 1: Palmitoyl-CoA => trans-Hexadec-2-enoyl-CoA. Palmitoyl-CoA + FAD <=> trans-Hexadec-2-enoyl-CoA + FADH2 (R01279, EC 1.3.99.-). Catalysed by acyl-CoA dehydrogenase: K0H60_10815, fadE (K0H60_11590).
Step 2: trans-Hexadec-2-enoyl-CoA <=> (S)-3-Hydroxyhexadecanoyl-CoA. (S)-3-Hydroxyhexadecanoyl-CoA <=> trans-Hexadec-2-enoyl-CoA + H2O (R04738, EC 4.2.1.17). Catalysed by 3-hydroxyacyl-CoA dehydrogenase / enoyl-CoA hydratase / 3-hydroxybutyryl-CoA epimerase: fadJ (K0H60_07625); 3-hydroxyacyl-CoA dehydrogenase / enoyl-CoA hydratase / 3-hydroxybutyryl-CoA epimerase / enoyl-CoA isomerase: fadB (K0H60_00320).
Step 3: (S)-3-Hydroxyhexadecanoyl-CoA <=> 3-Oxopalmitoyl-CoA. (S)-3-Hydroxyhexadecanoyl-CoA + NAD+ <=> 3-Oxopalmitoyl-CoA + NADH + H+ (R04737, EC 1.1.1.35). Catalysed by 3-hydroxyacyl-CoA dehydrogenase / enoyl-CoA hydratase / 3-hydroxybutyryl-CoA epimerase: fadJ; 3-hydroxyacyl-CoA dehydrogenase / enoyl-CoA hydratase / 3-hydroxybutyryl-CoA epimerase / enoyl-CoA isomerase: fadB.
Step 4: 3-Oxopalmitoyl-CoA <=> Tetradecanoyl-CoA + Acetyl-CoA. Tetradecanoyl-CoA + Acetyl-CoA <=> CoA + 3-Oxopalmitoyl-CoA (R03991, EC 2.3.1.16). Catalysed by acetyl-CoA acyltransferase: fadA (K0H60_00315), fadI (K0H60_07620).
Step 5: Tetradecanoyl-CoA => trans-Tetradec-2-enoyl-CoA. Tetradecanoyl-CoA + FAD <=> trans-Tetradec-2-enoyl-CoA + FADH2 (R03990, EC 1.3.99.-). Catalysed by acyl-CoA dehydrogenase: K0H60_10815, fadE.
Step 6: trans-Tetradec-2-enoyl-CoA <=> (S)-3-Hydroxytetradecanoyl-CoA. (S)-3-Hydroxytetradecanoyl-CoA <=> trans-Tetradec-2-enoyl-CoA + H2O (R04740, EC 4.2.1.17). Catalysed by 3-hydroxyacyl-CoA dehydrogenase / enoyl-CoA hydratase / 3-hydroxybutyryl-CoA epimerase: fadJ; 3-hydroxyacyl-CoA dehydrogenase / enoyl-CoA hydratase / 3-hydroxybutyryl-CoA epimerase / enoyl-CoA isomerase: fadB.
Step 7: (S)-3-Hydroxytetradecanoyl-CoA <=> 3-Oxotetradecanoyl-CoA. (S)-3-Hydroxytetradecanoyl-CoA + NAD+ <=> 3-Oxotetradecanoyl-CoA + NADH (R04739, EC 1.1.1.35). Catalysed by 3-hydroxyacyl-CoA dehydrogenase / enoyl-CoA hydratase / 3-hydroxybutyryl-CoA epimerase: fadJ; 3-hydroxyacyl-CoA dehydrogenase / enoyl-CoA hydratase / 3-hydroxybutyryl-CoA epimerase / enoyl-CoA isomerase: fadB.
Step 8: 3-Oxotetradecanoyl-CoA <=> Lauroyl-CoA + Acetyl-CoA. Lauroyl-CoA + Acetyl-CoA <=> CoA + 3-Oxotetradecanoyl-CoA (R03858, EC 2.3.1.16). Catalysed by acetyl-CoA acyltransferase: fadA, fadI.
Step 9: Lauroyl-CoA => 2-trans-Dodecenoyl-CoA. Lauroyl-CoA + FAD <=> 2-trans-Dodecenoyl-CoA + FADH2 (R03857, EC 1.3.99.-). Catalysed by acyl-CoA dehydrogenase: K0H60_10815, fadE.
Step 10: 2-trans-Dodecenoyl-CoA <=> (S)-3-Hydroxydodecanoyl-CoA. (S)-3-Hydroxydodecanoyl-CoA <=> 2-trans-Dodecenoyl-CoA + H2O (R04170, EC 4.2.1.17). Catalysed by 3-hydroxyacyl-CoA dehydrogenase / enoyl-CoA hydratase / 3-hydroxybutyryl-CoA epimerase: fadJ; 3-hydroxyacyl-CoA dehydrogenase / enoyl-CoA hydratase / 3-hydroxybutyryl-CoA epimerase / enoyl-CoA isomerase: fadB.
Step 11: (S)-3-Hydroxydodecanoyl-CoA <=> 3-Oxododecanoyl-CoA. (S)-3-Hydroxydodecanoyl-CoA + NAD+ <=> 3-Oxododecanoyl-CoA + NADH + H+ (R04741, EC 1.1.1.35). Catalysed by 3-hydroxyacyl-CoA dehydrogenase / enoyl-CoA hydratase / 3-hydroxybutyryl-CoA epimerase: fadJ; 3-hydroxyacyl-CoA dehydrogenase / enoyl-CoA hydratase / 3-hydroxybutyryl-CoA epimerase / enoyl-CoA isomerase: fadB.
Step 12: 3-Oxododecanoyl-CoA <=> Decanoyl-CoA + Acetyl-CoA. Decanoyl-CoA + Acetyl-CoA <=> CoA + 3-Oxododecanoyl-CoA (R04742, EC 2.3.1.16). Catalysed by acetyl-CoA acyltransferase: fadA, fadI.
Step 13: Decanoyl-CoA => trans-Dec-2-enoyl-CoA. Decanoyl-CoA + FAD <=> trans-Dec-2-enoyl-CoA + FADH2 (R04754, EC 1.3.99.-). Catalysed by acyl-CoA dehydrogenase: K0H60_10815, fadE.
Step 14: trans-Dec-2-enoyl-CoA <=> (S)-Hydroxydecanoyl-CoA. (S)-Hydroxydecanoyl-CoA <=> trans-Dec-2-enoyl-CoA + H2O (R04744, EC 4.2.1.17). Catalysed by 3-hydroxyacyl-CoA dehydrogenase / enoyl-CoA hydratase / 3-hydroxybutyryl-CoA epimerase: fadJ; 3-hydroxyacyl-CoA dehydrogenase / enoyl-CoA hydratase / 3-hydroxybutyryl-CoA epimerase / enoyl-CoA isomerase: fadB.
Step 15: (S)-Hydroxydecanoyl-CoA <=> 3-Oxodecanoyl-CoA. Reaction R04743. No gene is listed for this step.
Step 16: 3-Oxodecanoyl-CoA <=> Octanoyl-CoA + Acetyl-CoA. Octanoyl-CoA + Acetyl-CoA <=> CoA + 3-Oxodecanoyl-CoA (R03778, EC 2.3.1.16). Catalysed by acetyl-CoA acyltransferase: fadA, fadI.
Step 17: Octanoyl-CoA => trans-Oct-2-enoyl-CoA. Octanoyl-CoA + FAD <=> trans-Oct-2-enoyl-CoA + FADH2 (R03777, EC 1.3.99.-). Catalysed by acyl-CoA dehydrogenase: K0H60_10815, fadE.
Step 18: trans-Oct-2-enoyl-CoA <=> (S)-3-Hydroxyoctanoyl-CoA. (S)-3-Hydroxyoctanoyl-CoA <=> trans-Oct-2-enoyl-CoA + H2O (R04746, EC 4.2.1.17). Catalysed by 3-hydroxyacyl-CoA dehydrogenase / enoyl-CoA hydratase / 3-hydroxybutyryl-CoA epimerase: fadJ; 3-hydroxyacyl-CoA dehydrogenase / enoyl-CoA hydratase / 3-hydroxybutyryl-CoA epimerase / enoyl-CoA isomerase: fadB.
Step 19: (S)-3-Hydroxyoctanoyl-CoA <=> 3-Oxooctanoyl-CoA. (S)-3-Hydroxyoctanoyl-CoA + NAD+ <=> 3-Oxooctanoyl-CoA + NADH + H+ (R04745, EC 1.1.1.35). Catalysed by 3-hydroxyacyl-CoA dehydrogenase / enoyl-CoA hydratase / 3-hydroxybutyryl-CoA epimerase: fadJ; 3-hydroxyacyl-CoA dehydrogenase / enoyl-CoA hydratase / 3-hydroxybutyryl-CoA epimerase / enoyl-CoA isomerase: fadB.
Step 20: 3-Oxooctanoyl-CoA <=> Hexanoyl-CoA + Acetyl-CoA. Hexanoyl-CoA + Acetyl-CoA <=> CoA + 3-Oxooctanoyl-CoA (R04747, EC 2.3.1.16). Catalysed by acetyl-CoA acyltransferase: fadA, fadI.
Step 21: Hexanoyl-CoA => trans-Hex-2-enoyl-CoA. Hexanoyl-CoA + FAD <=> trans-Hex-2-enoyl-CoA + FADH2 (R04751, EC 1.3.99.-). Catalysed by acyl-CoA dehydrogenase: K0H60_10815, fadE.
Step 22: trans-Hex-2-enoyl-CoA <=> (S)-Hydroxyhexanoyl-CoA. (S)-Hydroxyhexanoyl-CoA <=> trans-Hex-2-enoyl-CoA + H2O (R04749, EC 4.2.1.17). Catalysed by 3-hydroxyacyl-CoA dehydrogenase / enoyl-CoA hydratase / 3-hydroxybutyryl-CoA epimerase: fadJ; 3-hydroxyacyl-CoA dehydrogenase / enoyl-CoA hydratase / 3-hydroxybutyryl-CoA epimerase / enoyl-CoA isomerase: fadB.
Step 23: (S)-Hydroxyhexanoyl-CoA <=> 3-Oxohexanoyl-CoA. (S)-Hydroxyhexanoyl-CoA + NAD+ <=> 3-Oxohexanoyl-CoA + NADH + H+ (R04748, EC 1.1.1.35). Catalysed by 3-hydroxyacyl-CoA dehydrogenase / enoyl-CoA hydratase / 3-hydroxybutyryl-CoA epimerase: fadJ; 3-hydroxyacyl-CoA dehydrogenase / enoyl-CoA hydratase / 3-hydroxybutyryl-CoA epimerase / enoyl-CoA isomerase: fadB.
Step 24: 3-Oxohexanoyl-CoA <=> Butanoyl-CoA + Acetyl-CoA. Acetyl-CoA + Butanoyl-CoA <=> CoA + 3-Oxohexanoyl-CoA (R01177, EC 2.3.1.16, 2.3.1.9). Catalysed by acetyl-CoA C-acetyltransferase: K0H60_13960; acetyl-CoA acyltransferase: fadA, fadI.
Step 25: Butanoyl-CoA <=> Crotonoyl-CoA. Butanoyl-CoA + FAD <=> FADH2 + Crotonoyl-CoA (R01175, EC 1.3.99.-). Catalysed by acyl-CoA dehydrogenase: K0H60_10815, fadE.
Step 26: Crotonoyl-CoA <=> (S)-3-Hydroxybutanoyl-CoA. (S)-3-Hydroxybutanoyl-CoA <=> Crotonoyl-CoA + H2O (R03026, EC 4.2.1.17). Catalysed by 3-hydroxyacyl-CoA dehydrogenase / enoyl-CoA hydratase / 3-hydroxybutyryl-CoA epimerase: fadJ; 3-hydroxyacyl-CoA dehydrogenase / enoyl-CoA hydratase / 3-hydroxybutyryl-CoA epimerase / enoyl-CoA isomerase: fadB.
Step 27: (S)-3-Hydroxybutanoyl-CoA <=> Acetoacetyl-CoA. (S)-3-Hydroxybutanoyl-CoA + NAD+ <=> Acetoacetyl-CoA + NADH + H+ (R01975, EC 1.1.1.35). Catalysed by 3-hydroxyacyl-CoA dehydrogenase / enoyl-CoA hydratase / 3-hydroxybutyryl-CoA epimerase: fadJ; 3-hydroxyacyl-CoA dehydrogenase / enoyl-CoA hydratase / 3-hydroxybutyryl-CoA epimerase / enoyl-CoA isomerase: fadB.
Step 28: Acetoacetyl-CoA <=> Acetyl-CoA. 2 Acetyl-CoA <=> CoA + Acetoacetyl-CoA (R00238, EC 2.3.1.16, 2.3.1.9). Catalysed by acetyl-CoA C-acetyltransferase: K0H60_13960; acetyl-CoA acyltransferase: fadA, fadI.

Fatty acid biosynthesis, initiation (module M00082, partly present):
Step 1: Acetyl-CoA => Malonyl-CoA. ATP + Acetyl-CoA + HCO3- <=> ADP + Orthophosphate + Malonyl-CoA (R00742, EC 6.4.1.2). Catalysed by acetyl-CoA carboxylase biotin carboxyl carrier protein: accB (K0H60_02865).
Step 2: Malonyl-CoA => Malonyl-[acyl-carrier protein]. Malonyl-CoA + Acyl-carrier protein <=> CoA + Malonyl-[acyl-carrier protein] (R01626, EC 2.3.1.39). Catalysed by [acyl-carrier-protein] S-malonyltransferase: fabD (K0H60_12930).
Step 3: From the substrate of step 1: Acetyl-CoA => Acetyl-[acyl-carrier protein]. Reaction R01624. No gene is listed for this step.
Step 4: Acetyl-[acyl-carrier protein] + Malonyl-[acyl-carrier protein] => Acetoacetyl-[acp]. Reaction R04355 (K0H60_01955, fabB, K0H60_01940, fabF), as in step 1 of module M00083.
- Alternative to steps 3-4: Acetyl-CoA + Malonyl-[acyl-carrier protein] => Acetoacetyl-[acp]. Acetyl-CoA + Malonyl-[acyl-carrier protein] <=> Acetoacetyl-[acp] + CoA + CO2 (R10707, EC 2.3.1.180). Catalysed by 3-oxoacyl-[acyl-carrier-protein] synthase III: K0H60_08205, K0H60_12935.

Further reactions:
- Hexadecanoic acid => Palmitoyl-CoA. ATP + Hexadecanoic acid + CoA <=> AMP + Palmitoyl-CoA + Diphosphate (R01280, EC 6.2.1.3). Catalysed by long-chain-fatty-acid---CoA ligase: K0H60_00610, fadD (K0H60_11715), K0H60_16210, K0H60_19115.
- Hexadecanoyl-[acp] => 3-Oxostearoyl-[acp]. Hexadecanoyl-[acp] + Malonyl-[acyl-carrier protein] <=> 3-Oxostearoyl-[acp] + Acyl-carrier protein + CO2 (R07762, EC 2.3.1.179, 2.3.1.41). Catalysed by 3-oxoacyl-[acyl-carrier-protein] synthase I: K0H60_01955, fabB; 3-oxoacyl-[acyl-carrier-protein] synthase II: K0H60_01940, fabF.
- 3-Oxostearoyl-[acp] => (3R)-3-Hydroxyoctadecanoyl-[acyl-carrier protein]. 3-Oxostearoyl-[acp] + NADPH + H+ <=> (3R)-3-Hydroxyoctadecanoyl-[acyl-carrier protein] + NADP+ (R07763, EC 1.1.1.100). Catalysed by 3-oxoacyl-[acyl-carrier protein] reductase: K0H60_01945, fabG, K0H60_13930.
- (3R)-3-Hydroxyoctadecanoyl-[acyl-carrier protein] => (2E)-Octadecenoyl-[acp]. (3R)-3-Hydroxyoctadecanoyl-[acyl-carrier protein] <=> (2E)-Octadecenoyl-[acp] + H2O (R07764, EC 2.3.1.-, 4.2.1.-). Catalysed by 3-hydroxyacyl-[acyl-carrier-protein] dehydratase: fabZ.
- Links Stearoyl-CoA and Oleoyl-CoA. Stearoyl-CoA + 2 Ferrocytochrome b5 + Oxygen + 2 H+ <=> Oleoyl-CoA + 2 Ferricytochrome b5 + 2 H2O (R02222, EC 1.14.19.1). Catalysed by stearoyl-CoA desaturase (Delta-9 desaturase): K0H60_01140.

Modules complete in this genome:
- beta-Oxidation, acyl-CoA synthesis (M00086)
- Fatty acid biosynthesis, elongation (M00083)
- beta-Oxidation (M00087)
